Pathway: Microbial metabolism in diverse environments - Pseudactinotalea sp. HY158 (part 2 of 2)
KEGG pathway psei01120
Organism: Pseudactinotalea sp. HY158 (Prokaryotes > Bacteria > Actinomycetota > Pseudactinotalea)
Genes are placed on KEGG's reference pathway by orthology. The organism may not use every step.

Further reactions
Pyruvate <=> Acetyl-CoA. Pyruvate + CoA + NAD+ <=> Acetyl-CoA + CO2 + NADH + H+ (R00209, EC 1.2.1.104). Catalysed by pyruvate dehydrogenase E1 component: aceE (GCE65_08330); dihydrolipoyl dehydrogenase: lpdA (GCE65_08110); pyruvate dehydrogenase E2 component (dihydrolipoyllysine-residue acetyltransferase): sucB (GCE65_08115).
Succinate semialdehyde <=> Succinate. Succinate semialdehyde + NAD+ + H2O <=> Succinate + NADH + H+ (R00713, EC 1.2.1.16). Catalysed by succinate-semialdehyde dehydrogenase / glutarate-semialdehyde dehydrogenase: GCE65_15950.
Succinate semialdehyde <=> Succinate. Succinate semialdehyde + NADP+ + H2O <=> Succinate + NADPH + H+ (R00714, EC 1.2.1.16, 1.2.1.79). Catalysed by succinate-semialdehyde dehydrogenase / glutarate-semialdehyde dehydrogenase: GCE65_15950.
(S)-3-Hydroxybutanoyl-CoA <=> Acetoacetyl-CoA. (S)-3-Hydroxybutanoyl-CoA + NADP+ <=> Acetoacetyl-CoA + NADPH + H+ (R01976, EC 1.1.1.157). Catalysed by 3-hydroxybutyryl-CoA dehydrogenase: GCE65_11500.
L-Glutamate <=> L-Glutamine. 2 L-Glutamate + NADP+ <=> L-Glutamine + 2-Oxoglutarate + NADPH + H+ (R00114, EC 1.4.1.13). Catalysed by glutamate synthase (NADPH) large chain: GCE65_06435.
L-Glutamate <=> 2-Oxoglutarate. L-Glutamate + NAD+ + H2O <=> 2-Oxoglutarate + Ammonia + NADH + H+ (R00243, EC 1.4.1.2, 1.4.1.3). Catalysed by glutamate dehydrogenase (NAD(P)+): GCE65_15990; glutamate dehydrogenase: GCE65_01020.
2-Oxoglutarate <=> Succinyl-CoA. 2-Oxoglutarate + CoA + NAD+ <=> Succinyl-CoA + CO2 + NADH + H+ (R08549, EC 1.2.1.105). Catalysed by dihydrolipoyl dehydrogenase: lpdA; multifunctional 2-oxoglutarate metabolism enzyme: GCE65_04685.
4-Aminobutanoate <=> Succinate semialdehyde. 4-Aminobutanoate + 2-Oxoglutarate <=> Succinate semialdehyde + L-Glutamate (R01648, EC 2.6.1.19). Catalysed by 4-aminobutyrate aminotransferase: GCE65_15955.
L-Glutamate <=> L-Glutamyl-tRNA(Glu). tRNA(Glu) + L-Glutamate + ATP <=> L-Glutamyl-tRNA(Glu) + Diphosphate + AMP (R05578, EC 6.1.1.17). Catalysed by glutamyl-tRNA synthetase: GCE65_05255.
L-Glutamyl-tRNA(Glu) <=> (S)-4-Amino-5-oxopentanoate. L-Glutamyl-tRNA(Glu) + NADPH + H+ <=> (S)-4-Amino-5-oxopentanoate + tRNA(Glu) + NADP+ (R04109, EC 1.2.1.70). Catalysed by glutamyl-tRNA reductase: GCE65_09500.
(S)-4-Amino-5-oxopentanoate <=> 5-Aminolevulinate. 5-Aminolevulinate <=> (S)-4-Amino-5-oxopentanoate (R02272, EC 5.4.3.8). Catalysed by glutamate-1-semialdehyde 2,1-aminomutase: GCE65_09460.
5-Aminolevulinate <=> Porphobilinogen. 2 5-Aminolevulinate <=> Porphobilinogen + 2 H2O (R00036, EC 4.2.1.24). Catalysed by porphobilinogen synthase: hemB (GCE65_09465).
Porphobilinogen <=> Hydroxymethylbilane. 4 Porphobilinogen + H2O <=> Hydroxymethylbilane + 4 Ammonia (R00084, EC 2.5.1.61). Catalysed by hydroxymethylbilane synthase: hemC (GCE65_09475).
3-Phospho-D-glycerate <=> 3-Phosphonooxypyruvate. 3-Phospho-D-glycerate + NAD+ <=> 3-Phosphonooxypyruvate + NADH + H+ (R01513, EC 1.1.1.95). Catalysed by D-3-phosphoglycerate dehydrogenase / 2-oxoglutarate reductase: serA (GCE65_10250).
D-Fructose 6-phosphate <=> D-Erythrose 4-phosphate. D-Fructose 6-phosphate + Orthophosphate <=> Acetyl phosphate + D-Erythrose 4-phosphate + H2O (R00761, EC 4.1.2.22). Catalysed by xylulose-5-phosphate/fructose-6-phosphate phosphoketolase: GCE65_06295.
D-Fructose 6-phosphate <=> D-Fructose 1,6-bisphosphate. Diphosphate + D-Fructose 6-phosphate <=> Orthophosphate + D-Fructose 1,6-bisphosphate (R00764, EC 2.7.1.90). Catalysed by diphosphate-dependent phosphofructokinase: GCE65_06890.
D-Ribose 5-phosphate <=> 5-Phospho-alpha-D-ribose 1-diphosphate. ATP + D-Ribose 5-phosphate <=> AMP + 5-Phospho-alpha-D-ribose 1-diphosphate (R01049, EC 2.7.6.1). Catalysed by ribose-phosphate pyrophosphokinase: GCE65_03455.
L-Serine <=> O-Acetyl-L-serine. L-Serine + Acetyl-CoA <=> O-Acetyl-L-serine + CoA (R00586, EC 2.3.1.30). Catalysed by serine O-acetyltransferase: cysE (GCE65_11695).
Hydrogen sulfide + O-Acetyl-L-serine <=> Acetate + L-Cysteine. O-Acetyl-L-serine + Hydrogen sulfide <=> L-Cysteine + Acetate (R00897, EC 2.5.1.47). Catalysed by cysteine synthase: cysK (GCE65_11690).
L-Serine <=> 5,10-Methylenetetrahydromethanopterin. L-Serine + 5,6,7,8-Tetrahydromethanopterin <=> 5,10-Methylenetetrahydromethanopterin + Glycine + H2O (R09099, EC 2.1.2.1). Catalysed by glycine hydroxymethyltransferase: GCE65_13115.
2-Phospho-D-glycerate <=> 3-Phospho-D-glycerate (R01518, EC 5.4.2.11). Catalysed by 2,3-bisphosphoglycerate-dependent phosphoglycerate mutase: GCE65_02025.
alpha-D-Glucose 6-phosphate <=> beta-D-Fructose 6-phosphate (R02740, EC 5.3.1.9). Catalysed by glucose-6-phosphate isomerase: GCE65_15365.
Formate <=> CO2. Formate + NAD+ <=> H+ + CO2 + NADH (R00519, EC 1.17.1.9). Catalysed by formate dehydrogenase major subunit: fdnG (GCE65_14230); formate dehydrogenase iron-sulfur subunit: GCE65_14225.
2,3-Dihydroxytoluene <=> 2-Hydroxy-6-keto-2,4-heptadienoate. 2,3-Dihydroxytoluene + Oxygen <=> 2-Hydroxy-6-keto-2,4-heptadienoate (R04089, EC 1.13.11.2). Catalysed by catechol 2,3-dioxygenase: GCE65_15160.
Formaldehyde <=> Formate. Formaldehyde + NAD+ + H2O <=> Formate + NADH + H+ (R00604, EC 1.2.1.46). Catalysed by glutathione-independent formaldehyde dehydrogenase: fdhA (GCE65_14175).
Coenzyme F420 <=> Reduced coenzyme F420. Coenzyme F420 + Hydrogen <=> Reduced coenzyme F420 (R03025, EC 1.12.98.1). Catalysed by coenzyme F420 hydrogenase subunit beta: GCE65_02420.
D-Gluconic acid <=> 6-Phospho-D-gluconate. ATP + D-Gluconic acid <=> ADP + 6-Phospho-D-gluconate (R01737, EC 2.7.1.12). Catalysed by gluconokinase: GCE65_05975.
L-Aspartate 4-semialdehyde <=> (2S,4S)-4-Hydroxy-2,3,4,5-tetrahydrodipicolinate. L-Aspartate 4-semialdehyde + Pyruvate <=> (2S,4S)-4-Hydroxy-2,3,4,5-tetrahydrodipicolinate + H2O (R10147, EC 4.3.3.7). Catalysed by 4-hydroxy-tetrahydrodipicolinate synthase: GCE65_01765, GCE65_03335, dapA (GCE65_10395).
3-Oxopimeloyl-CoA <=> Glutaryl-CoA. 3-Oxopimeloyl-CoA + CoA <=> Glutaryl-CoA + Acetyl-CoA (R05586, EC 2.3.1.16). Catalysed by acetyl-CoA acyltransferase: GCE65_07105.
Xanthine <=> Urate. Xanthine + NAD+ + H2O <=> Urate + NADH + H+ (R02103, EC 1.17.1.4). Catalysed by xanthine dehydrogenase small subunit: GCE65_03525; xanthine dehydrogenase large subunit: xdhB (GCE65_03520).
Urate <=> 5-Hydroxyisourate. Urate + Oxygen + H2O <=> 5-Hydroxyisourate + Hydrogen peroxide (R02106, EC 1.7.3.3). Catalysed by urate oxidase: pucL (GCE65_05025).
5-Hydroxyisourate <=> 5-Hydroxy-2-oxo-4-ureido-2,5-dihydro-1H-imidazole-5-carboxylate. 5-Hydroxyisourate + H2O <=> 5-Hydroxy-2-oxo-4-ureido-2,5-dihydro-1H-imidazole-5-carboxylate (R06601, EC 3.5.2.17). Catalysed by 5-hydroxyisourate hydrolase: uraH (GCE65_05020).
(S)-Allantoin <=> Allantoate. (S)-Allantoin + H2O <=> Allantoate (R02425, EC 3.5.2.5). Catalysed by allantoinase: allB (GCE65_05085).
Urea <=> HCO3- + Ammonia. Urea + 2 H2O <=> HCO3- + 2 Ammonia (R13420, EC 3.5.1.5). Catalysed by urease subunit alpha: GCE65_08945; urease subunit beta: GCE65_08940; urease subunit gamma: GCE65_08935.
Ammonia <=> L-Glutamine. ATP + L-Glutamate + Ammonia <=> ADP + Orthophosphate + L-Glutamine (R00253, EC 6.3.1.2). Catalysed by glutamine synthetase: glnA (GCE65_08140), GCE65_08200.
(S)-Ureidoglycine <=> (S)-Ureidoglycolate. (S)-Ureidoglycine + H2O <=> (S)-Ureidoglycolate + Ammonia (R05554, EC 3.5.3.26). Catalysed by (S)-ureidoglycine aminohydrolase: GCE65_05090.
(S)-Allantoin <=> (R)(-)-Allantoin (R03925, EC 5.1.99.3). Catalysed by allantoin racemase: GCE65_05040.
1,3,7-Trimethyluric acid <=> 3,6,8-Trimethylallantoin. 1,3,7-Trimethyluric acid + Oxygen + 2 H2O <=> 3,6,8-Trimethylallantoin + CO2 + Hydrogen peroxide (R07981, EC 1.7.3.3). Catalysed by urate oxidase: pucL.
Acrylic acid <=> Acrylamide. Acrylic acid + Ammonia <=> Acrylamide + H2O (R05551, EC 3.5.1.4). Catalysed by amidase: GCE65_11495, GCE65_15070.
O-Succinyl-L-homoserine + Hydrogen sulfide <=> L-Homocysteine + Succinate (R01288, EC 2.5.1.-). Catalysed by O-succinylhomoserine sulfhydrylase: GCE65_01440.
Hydrogen sulfide <=> Polysulfide. n Hydrogen sulfide + n Quinone <=> Polysulfide + n Hydroquinone (R10152, EC 1.8.5.4). Catalysed by sulfide:quinone oxidoreductase: GCE65_12010.
Thiosulfate <=> Sulfite. Thiosulfate + Cyanide ion <=> Sulfite + Thiocyanate (R01931, EC 2.8.1.1). Catalysed by thiosulfate/3-mercaptopyruvate sulfurtransferase: GCE65_13490, GCE65_15740.
D-Glucose 1-phosphate <=> UDP-glucose. UTP + D-Glucose 1-phosphate <=> Diphosphate + UDP-glucose (R00289, EC 2.7.7.9). Catalysed by UTP--glucose-1-phosphate uridylyltransferase: GCE65_02935.
UDP-glucose <=> UDP-glucuronate. UDP-glucose + H2O + 2 NAD+ <=> UDP-glucuronate + 2 NADH + 2 H+ (R00286, EC 1.1.1.22). Catalysed by UDPglucose 6-dehydrogenase: GCE65_02530.
O-Phospho-L-serine <=> L-Serine. O-Phospho-L-serine + H2O <=> L-Serine + Orthophosphate (R00582, EC 3.1.3.3). Catalysed by phosphoserine phosphatase: serB (GCE65_06055).
D-Fructose 1-phosphate <=> Glycerone phosphate. D-Fructose 1-phosphate <=> Glycerone phosphate + D-Glyceraldehyde (R02568, EC 4.1.2.13). Catalysed by fructose-bisphosphate aldolase, class II: GCE65_12855, fbaA.
alpha-D-Glucose <=> beta-D-Glucose (R01602, EC 5.1.3.3). Catalysed by aldose 1-epimerase: GCE65_03990, GCE65_04720.
beta-D-Glucose <=> beta-D-Glucose 6-phosphate. ATP + beta-D-Glucose <=> ADP + beta-D-Glucose 6-phosphate (R01600, EC 2.7.1.2). Catalysed by glucokinase: GCE65_01310, GCE65_01760.
beta-D-Glucose <=> beta-D-Glucose 6-phosphate. Polyphosphate + beta-D-Glucose <=> Polyphosphate + beta-D-Glucose 6-phosphate (R02187, EC 2.7.1.63). Catalysed by polyphosphate glucokinase: GCE65_08220, GCE65_13550.
alpha-D-Glucose <=> alpha-D-Glucose 6-phosphate. ATP + alpha-D-Glucose <=> ADP + alpha-D-Glucose 6-phosphate (R01786, EC 2.7.1.2). Catalysed by glucokinase: GCE65_01310, GCE65_01760.
alpha-D-Glucose <=> alpha-D-Glucose 6-phosphate. Polyphosphate + alpha-D-Glucose <=> Polyphosphate + alpha-D-Glucose 6-phosphate (R02189, EC 2.7.1.63). Catalysed by polyphosphate glucokinase: GCE65_08220, GCE65_13550.
D-Glucose 1-phosphate <=> alpha-D-Glucose 6-phosphate (R00959, EC 5.4.2.2). Catalysed by phosphoglucomutase: GCE65_01090.
Benzoyl phosphate <=> Benzoate. Benzoyl phosphate + H2O <=> Benzoate + Orthophosphate (R01421, EC 3.6.1.7). Catalysed by acylphosphatase: GCE65_14720.
D-Glucuronate <=> D-Fructuronate (R01482, EC 5.3.1.12). Catalysed by glucuronate isomerase: uxaC.
Pyridoxine <=> Pyridoxal. Pyridoxine + NADP+ <=> Pyridoxal + NADPH + H+ (R01708, EC 1.1.1.65). Catalysed by pyridoxine 4-dehydrogenase: GCE65_09645.
L-Homoserine <=> O-Phospho-L-homoserine. ATP + L-Homoserine <=> ADP + O-Phospho-L-homoserine (R01771, EC 2.7.1.39). Catalysed by homoserine kinase: GCE65_04745.
O-Phospho-L-homoserine <=> L-Threonine. O-Phospho-L-homoserine + H2O <=> L-Threonine + Orthophosphate (R01466, EC 4.2.3.1). Catalysed by threonine synthase: GCE65_04740.
L-Homoserine <=> L-Aspartate 4-semialdehyde. L-Homoserine + NAD+ <=> L-Aspartate 4-semialdehyde + NADH + H+ (R01773, EC 1.1.1.3). Catalysed by homoserine dehydrogenase: GCE65_04735.
L-Homoserine <=> L-Aspartate 4-semialdehyde. L-Homoserine + NADP+ <=> L-Aspartate 4-semialdehyde + NADPH + H+ (R01775, EC 1.1.1.3). Catalysed by homoserine dehydrogenase: GCE65_04735.
L-Homoserine <=> O-Succinyl-L-homoserine. Succinyl-CoA + L-Homoserine <=> CoA + O-Succinyl-L-homoserine (R01777, EC 2.3.1.46). Catalysed by homoserine O-acetyltransferase/O-succinyltransferase: GCE65_01920.
L-Rhamnose <=> L-Rhamnulose (R02437, EC 5.3.1.14). Catalysed by L-rhamnose isomerase / sugar isomerase: rhaI (GCE65_11210).
L-Rhamnulose <=> L-Rhamnulose 1-phosphate. ATP + L-Rhamnulose <=> ADP + L-Rhamnulose 1-phosphate (R03014, EC 2.7.1.5). Catalysed by rhamnulokinase: GCE65_11220.
D-Mannonate <=> D-Fructuronate. D-Mannonate + NAD+ <=> D-Fructuronate + NADH + H+ (R02454, EC 1.1.1.57). Catalysed by fructuronate reductase: GCE65_08145.
LL-2,6-Diaminoheptanedioate <=> meso-2,6-Diaminoheptanedioate (R02735, EC 5.1.1.7). Catalysed by diaminopimelate epimerase: GCE65_10295.
meso-2,6-Diaminoheptanedioate <=> L-Lysine. meso-2,6-Diaminoheptanedioate <=> L-Lysine + CO2 (R00451, EC 4.1.1.20). Catalysed by diaminopimelate decarboxylase: lysA (GCE65_04730).
2-Carboxy-2,5-dihydro-5-oxofuran-2-acetate <=> 2-Oxo-2,3-dihydrofuran-5-acetate. 2-Carboxy-2,5-dihydro-5-oxofuran-2-acetate <=> 2-Oxo-2,3-dihydrofuran-5-acetate + CO2 (R03470, EC 4.1.1.44). Catalysed by 4-carboxymuconolactone decarboxylase: GCE65_03935.
D-Allose 6-phosphate <=> D-Allulose 6-phosphate (R09030, EC 5.3.1.6). Catalysed by ribose 5-phosphate isomerase B: GCE65_00445, GCE65_11475, GCE65_11715.
7-Methyl-3-oxo-6-octenoyl-CoA <=> 5-Methylhex-4-enoyl-CoA + Acetyl-CoA. 7-Methyl-3-oxo-6-octenoyl-CoA + CoA <=> 5-Methylhex-4-enoyl-CoA + Acetyl-CoA (R08091, EC 2.3.1.16). Catalysed by acetyl-CoA acyltransferase: GCE65_07105.
5-Methyl-3-oxo-4-hexenoyl-CoA <=> 3-Methylcrotonyl-CoA. 5-Methyl-3-oxo-4-hexenoyl-CoA + CoA <=> 3-Methylcrotonyl-CoA + Acetyl-CoA (R08095, EC 2.3.1.16). Catalysed by acetyl-CoA acyltransferase: GCE65_07105.
O-Phospho-L-serine <=> 3-Phosphonooxypyruvate. O-Phospho-L-serine + 2-Oxoglutarate <=> 3-Phosphonooxypyruvate + L-Glutamate (R04173, EC 2.6.1.52). Catalysed by phosphoserine aminotransferase: GCE65_02755.
2,3,4,5-Tetrahydrodipicolinate <=> (2S,4S)-4-Hydroxy-2,3,4,5-tetrahydrodipicolinate. 2,3,4,5-Tetrahydrodipicolinate + NAD+ + H2O <=> (2S,4S)-4-Hydroxy-2,3,4,5-tetrahydrodipicolinate + NADH + H+ (R04198, EC 1.17.1.8). Catalysed by 4-hydroxy-tetrahydrodipicolinate reductase: GCE65_10425.
2,3,4,5-Tetrahydrodipicolinate <=> (2S,4S)-4-Hydroxy-2,3,4,5-tetrahydrodipicolinate. 2,3,4,5-Tetrahydrodipicolinate + NADP+ + H2O <=> (2S,4S)-4-Hydroxy-2,3,4,5-tetrahydrodipicolinate + NADPH + H+ (R04199, EC 1.17.1.8). Catalysed by 4-hydroxy-tetrahydrodipicolinate reductase: GCE65_10425.
2,3,4,5-Tetrahydrodipicolinate <=> N-Succinyl-2-L-amino-6-oxoheptanedioate. Succinyl-CoA + 2,3,4,5-Tetrahydrodipicolinate + H2O <=> CoA + N-Succinyl-2-L-amino-6-oxoheptanedioate (R04365, EC 2.3.1.117). Catalysed by 2,3,4,5-tetrahydropyridine-2,6-dicarboxylate N-succinyltransferase: GCE65_04155.
N-Succinyl-LL-2,6-diaminoheptanedioate <=> N-Succinyl-2-L-amino-6-oxoheptanedioate. N-Succinyl-LL-2,6-diaminoheptanedioate + 2-Oxoglutarate <=> N-Succinyl-2-L-amino-6-oxoheptanedioate + L-Glutamate (R04475, EC 2.6.1.17). Catalysed by acetylornithine/N-succinyldiaminopimelate aminotransferase: GCE65_05790.
3-Sulfocatechol <=> 2-Hydroxymuconate. 3-Sulfocatechol + Oxygen + H2O <=> 2-Hydroxymuconate + Sulfite (R07795, EC 1.13.11.2). Catalysed by catechol 2,3-dioxygenase: GCE65_15160.
Chloroacetaldehyde <=> Chloroacetic acid. Chloroacetaldehyde + NAD+ + H2O <=> Chloroacetic acid + NADH + H+ (R05286, EC 1.2.1.3). Catalysed by aldehyde dehydrogenase (NAD+): GCE65_12965, GCE65_15285.
trans-3-Chloroallyl aldehyde <=> trans-3-Chloroacrylic acid. trans-3-Chloroallyl aldehyde + H2O <=> trans-3-Chloroacrylic acid + 2 H+ (R05237, EC 1.2.1.3). Catalysed by aldehyde dehydrogenase (NAD+): GCE65_12965, GCE65_15285.
cis-3-Chloroallyl aldehyde <=> cis-3-Chloroacrylic acid. cis-3-Chloroallyl aldehyde + H2O <=> cis-3-Chloroacrylic acid + 2 H+ (R05238, EC 1.2.1.3). Catalysed by aldehyde dehydrogenase (NAD+): GCE65_12965, GCE65_15285.
3-Vinylcatechol <=> 2-Hydroxy-6-oxoocta-2,4,7-trienoate. 3-Vinylcatechol + Oxygen <=> 2-Hydroxy-6-oxoocta-2,4,7-trienoate (R05404, EC 1.13.11.2). Catalysed by catechol 2,3-dioxygenase: GCE65_15160.
Benzoylacetyl-CoA <=> Benzoyl-CoA. Benzoylacetyl-CoA + CoA <=> Benzoyl-CoA + Acetyl-CoA (R05506, EC 2.3.1.16). Catalysed by acetyl-CoA acyltransferase: GCE65_07105.
Phenylpropanoate <=> cis-3-(Carboxy-ethyl)-3,5-cyclo-hexadiene-1,2-diol. Phenylpropanoate + Oxygen + NADH + H+ <=> cis-3-(Carboxy-ethyl)-3,5-cyclo-hexadiene-1,2-diol + NAD+ (R06782, EC 1.14.12.19). Catalysed by 3-phenylpropionate/trans-cinnamate dioxygenase ferredoxin reductase component: GCE65_08755, GCE65_13200; 3-phenylpropionate/trans-cinnamate dioxygenase ferredoxin component: GCE65_05950.
4-Chlorocatechol <=> 5-Chloro-2-hydroxymuconic semialdehyde. 4-Chlorocatechol + Oxygen <=> 5-Chloro-2-hydroxymuconic semialdehyde (R05406, EC 1.13.11.2). Catalysed by catechol 2,3-dioxygenase: GCE65_15160.
2-Phenylacetamide <=> Phenylacetic acid. 2-Phenylacetamide + H2O <=> Phenylacetic acid + Ammonia (R02540, EC 3.5.1.4). Catalysed by amidase: GCE65_11495, GCE65_15070.
Benzamide <=> Benzoate. Benzamide + H2O <=> Benzoate + Ammonia (R05590, EC 3.5.1.4). Catalysed by amidase: GCE65_11495, GCE65_15070.
L-Fucose <=> L-Fucono-1,5-lactone. L-Fucose + NAD+ <=> L-Fucono-1,5-lactone + NADH + H+ (R08926, EC 1.1.1.122). Catalysed by D-threo-aldose 1-dehydrogenase: GCE65_02360.
L-Fucono-1,5-lactone <=> L-Fuconate. L-Fucono-1,5-lactone + H2O <=> L-Fuconate (R10689, EC 3.1.1.120). Catalysed by L-fucono-1,5-lactonase: GCE65_02355.
L-Fuconate <=> 2-Dehydro-3-deoxy-L-fuconate. L-Fuconate <=> 2-Dehydro-3-deoxy-L-fuconate + H2O (R03688, EC 4.2.1.68). Catalysed by L-fuconate dehydratase: GCE65_02365.
Methanesulfonic acid <=> Sulfite. Methanesulfonic acid + Reduced FMN + Oxygen <=> FMN + Sulfite + H2O + Formaldehyde (R10206, EC 1.14.14.34, 1.14.14.5). Catalysed by FMN reductase: GCE65_08695.
2-Furoyl-CoA <=> S-(5-Hydroxy-2-furoyl)-CoA. 2-Furoyl-CoA + Acceptor + H2O <=> S-(5-Hydroxy-2-furoyl)-CoA + Reduced acceptor (R02987, EC 1.3.99.8). Catalysed by 2-furoyl-CoA dehydrogenase FAD binding subunit: GCE65_15275.
3,24-Dioxocholest-4-en-26-oyl-CoA <=> 3-Oxochol-4-en-24-oyl-CoA. 3,24-Dioxocholest-4-en-26-oyl-CoA + CoA <=> 3-Oxochol-4-en-24-oyl-CoA + Propanoyl-CoA (R13467, EC 2.3.1.16). Catalysed by acetyl-CoA acyltransferase: GCE65_07105.
3,22-Dioxochol-4-en-24-oyl-CoA <=> 3-Oxopregnene-20-carboxyl-CoA. 3,22-Dioxochol-4-en-24-oyl-CoA + CoA <=> 3-Oxopregnene-20-carboxyl-CoA + Acetyl-CoA (R13471, EC 2.3.1.16). Catalysed by acetyl-CoA acyltransferase: GCE65_07105.
3-[(3aS,4S,5R,7aS)-5-Hydroxy-7a-methyl-1-oxooctahydro-1H-inden-4-yl]-3-oxopropanoyl-CoA <=> (3aS,4S,5R,7aS)-5-Hydroxy-7a-methyl-1-oxooctahydro-1H-indene-4-carboxyl-CoA + Acetyl-CoA. 3-[(3aS,4S,5R,7aS)-5-Hydroxy-7a-methyl-1-oxooctahydro-1H-inden-4-yl]-3-oxopropanoyl-CoA + CoA <=> (3aS,4S,5R,7aS)-5-Hydroxy-7a-methyl-1-oxooctahydro-1H-indene-4-carboxyl-CoA + Acetyl-CoA (R13479, EC 2.3.1.16). Catalysed by acetyl-CoA acyltransferase: GCE65_07105.
9-Carboxy-6-methyl-3,7-dioxononanoyl-CoA <=> 7-Carboxy-4-methyl-5-oxoheptanoyl-CoA. 9-Carboxy-6-methyl-3,7-dioxononanoyl-CoA + CoA <=> 7-Carboxy-4-methyl-5-oxoheptanoyl-CoA + Acetyl-CoA (R13483, EC 2.3.1.16). Catalysed by acetyl-CoA acyltransferase: GCE65_07105.

Other genes on the map
GCE65_02350: transport protein RbsD/FucU [K02431; EC 5.1.3.29]

Modules complete in this genome
Ectoine biosynthesis, aspartate => ectoine (M00033)
Pentose phosphate pathway (Pentose phosphate cycle) (M00004)
Pentose phosphate pathway, oxidative phase, glucose-6P => ribulose-5P (M00006)
Pentose phosphate pathway, non-oxidative phase, fructose-6P => ribose-5P (M00007)
Phosphate acetyltransferase-acetate kinase pathway, acetyl-CoA => acetate (M00579)
CAM (Crassulacean acid metabolism), dark (M00168)
Methylcitrate cycle (M00982)
